A KEGG organism pathway
Organism: Zymomonas mobilis subsp. pomaceae ATCC 29192 (Prokaryotes > Bacteria > Alphaproteobacteria > Zymomonas)
The steps and any description are KEGG's general ones. This genome's genes are matched to them by orthology.

## Reactions
* D-Galactose <=> alpha-D-Galactose (R10619, EC 5.1.3.3). Catalysed by aldose 1-epimerase: Zymop_0378.
* alpha-D-Glucose <=> alpha-D-Glucose 6-phosphate. ATP + alpha-D-Glucose <=> ADP + alpha-D-Glucose 6-phosphate (R01786, EC 2.7.1.2). Catalysed by glucokinase: Zymop_0830.
* Sucrose => D-Glucose + D-Fructose. Sucrose + H2O <=> D-Fructose + D-Glucose (R00801, EC 3.2.1.26). Catalysed by beta-fructofuranosidase: Zymop_0326.
* Raffinose => Melibiose. Raffinose + H2O <=> Melibiose + D-Fructose (R02410, EC 3.2.1.26). Catalysed by beta-fructofuranosidase: Zymop_0326.
* Stachyose => D-Gal alpha 1->6D-Gal alpha 1->6D-Glucose. Stachyose + H2O <=> D-Gal alpha 1->6D-Gal alpha 1->6D-Glucose + D-Fructose (R03635, EC 3.2.1.26). Catalysed by beta-fructofuranosidase: Zymop_0326.
* D-Glucose 1-phosphate <=> UDP-glucose. UTP + D-Glucose 1-phosphate <=> Diphosphate + UDP-glucose (R00289, EC 2.7.7.9). Catalysed by UTP--glucose-1-phosphate uridylyltransferase: Zymop_1359.

The pathway described above: Galactose metabolism - Zymomonas mobilis subsp. pomaceae ATCC 29192
KEGG pathway zmp00052
Class: Metabolism > Carbohydrate metabolism
